Inorganic Ion Transport and Metabolism in an organism or community that the file does not name
Subsystem of SRR9205599.asm1 (Gibbons-Lab/2021_microbiome_course_data), a genome-scale metabolic model of an organism or community that the file does not name. It holds 59 reactions and 55 genes.
The model file names no subsystems; reactions are grouped by the subsystem or pathway that their identifiers have in BiGG, VMH, KEGG or MetaCyc, so a group may be only a fragment of its pathway.

1. Calcium / sodium antiporter (1:1)
   Calcium [cytosol] + Sodium [periplasm] <=> Calcium [periplasm] + Sodium [cytosol]
   Genes: k141_93_96

2. Cyanide sulfurtransferase (periplasmic), EC 2.8.1.1
   Hydrogen cyanide + Thiosulfate => H+ + Sulfite + Thiocyanate  (periplasm)
   Genes: k141_33_7

3. 23dhbsz3  Fe III import
   2-3-dihydroxybenzoylserine trimer-Fe-III [extracellular space] + H+ [periplasm] => 2-3-dihydroxybenzoylserine trimer-Fe-III [periplasm] + H+ [cytosol]
   Genes: k141_20_57

4. 23dhbsz3 Fe III transport via ABC system periplasm
   ATP [cytosol] + 2-3-dihydroxybenzoylserine trimer-Fe-III [periplasm] + H2O [cytosol] => ADP [cytosol] + 2-3-dihydroxybenzoylserine trimer-Fe-III [cytosol] + H+ [cytosol] + Phosphate [cytosol]
   Genes: k141_100_108 and k141_155_48

5. Fe3dhbzs3 Fe III reduction and offloading
   FADH2 + 2 2-3-dihydroxybenzoylserine trimer-Fe-III => 2 2-3-dihydroxybenzoylserine trimer + FAD + 2 Fe2+ + 4 H+  (cytosol)

6. 23DHBS polymer hydrolase
   2-3-dihydroxybenzoylserine trimer + H2O => 2-3-dihydroxybenzoylserine dimer + 2,3-dihydroxybenzoylserine + H+  (cytosol)

7. 23DHBS polymer hydrolase
   2-3-dihydroxybenzoylserine dimer + H2O => 2 2,3-dihydroxybenzoylserine + H+  (cytosol)

8. Iron (II) transport via ABC system (periplasm)
   ATP [cytosol] + Fe2+ [periplasm] + H2O [cytosol] => ADP [cytosol] + Fe2+ [cytosol] + H+ [cytosol] + Phosphate [cytosol]
   Genes: k141_100_226 or (k141_22_8 and k141_63_154)

9. Iron (II) transport in via proton symport (periplasm)
   Fe2+ [periplasm] + H+ [periplasm] => Fe2+ [cytosol] + H+ [cytosol]
   Genes: k141_171_7

10. Iron (+2) transport in via permease (no H+)
   Fe2+ [periplasm] => Fe2+ [cytosol]
   Genes: k141_115_8

11. Iron transport from ferric-dicitrate via ABC system (periplasm)
   ATP [cytosol] + Fe(III)dicitrate [periplasm] + H2O [cytosol] => ADP [cytosol] + 2 Citrate [cytosol] + Iron (Fe3+) [cytosol] + H+ [cytosol] + Phosphate [cytosol]
   Genes: k141_100_107 or (k141_100_108 and k141_100_157) or (k141_100_108 and k141_155_48)

12. Fe-enterobactin transport via ABC system (periplasm), EC 3.6.3.34
   ATP [cytosol] + Fe-enterobactin [periplasm] + H2O [cytosol] => ADP [cytosol] + Fe-enterobactin [cytosol] + H+ [cytosol] + Phosphate [cytosol]
   Genes: k141_100_108 and k141_155_48

13. Fe-enterobactin reduction (Fe(III)-unloading)
   FADH2 + 2 Fe-enterobactin => 2 Enterochelin + FAD + 2 Fe2+ + 2 H+  (cytosol)

14. Enterochelin transport (secretion periplasm)
   Enterochelin [periplasm] + H+ [periplasm] => Enterochelin [extracellular space] + H+ [cytosol]

15. Ferroxidase, EC 1.16.3.1
   4 Fe2+ + 4 H+ + O2 => 4 Iron (Fe3+) + 2 H2O  (periplasm)

16. Iron (III) transport via ABC system (periplasm to cytoplasm), EC 3.6.3.30
   ATP [cytosol] + Iron (Fe3+) [periplasm] + H2O [cytosol] => ADP [cytosol] + Iron (Fe3+) [cytosol] + H+ [cytosol] + Phosphate [cytosol]
   Genes: k141_103_23 or k141_50_7 or (k141_100_66 and k141_103_23)

17. Hydrogen sulfide oxidation
   Hydrogen sulfide + 2 O2 => 2 H+ + Sulfate  (cytosol)
   Genes: none (spontaneous)

18. Mercury (Hg+2) ABC transporter (periplasm)
   ATP [cytosol] + H2O [cytosol] + Mercury charged 2 [cytosol] => ADP [cytosol] + H+ [cytosol] + Mercury charged 2 [periplasm] + Phosphate [cytosol]
   Genes: k141_33_32

19. Magnesium (+2) transport in via diffusion
   Magnesium [periplasm] => Magnesium [cytosol]
   Genes: k141_105_30 or k141_36_38

20. Magnesium (Mg+2) ABC transporter (ubtake, periplasm), EC 3.6.3.2
   ATP [cytosol] + H2O [cytosol] + Magnesium [periplasm] => ADP [cytosol] + H+ [cytosol] + Magnesium [cytosol] + Phosphate [cytosol]
   Genes: k141_154_281 or k141_33_48 or (k141_36_38 and k141_90_69)

21. Manganese transport in via permease (no H+)
   Manganese [periplasm] => Manganese [cytosol]
   Genes: k141_115_8

22. Manganese Mn2 transport via ABC system periplasm, EC 3.6.3.35
   ATP [cytosol] + H2O [cytosol] + Manganese [periplasm] => ADP [cytosol] + H+ [cytosol] + Manganese [cytosol] + Phosphate [cytosol]
   Genes: k141_118_25 or k141_22_8 or k141_39_3 or (k141_22_8 and k141_63_154)

23. Sodium transport out via proton antiport (cytoplasm to periplasm)
   H+ [periplasm] + Sodium [cytosol] => H+ [cytosol] + Sodium [periplasm]
   Genes: k141_116_21 or k141_124_25 or k141_158_56 or k141_4_34

24. Ammonia reversible transport (periplasm)
   Ammonium [periplasm] <=> Ammonium [cytosol]
   Genes: k141_48_61 (can also be spontaneous)

25. Nitrite transport in via proton symport, reversible (periplasm)
   H+ [periplasm] + Nitrite [periplasm] => H+ [cytosol] + Nitrite [cytosol]
   Genes: k141_34_21

26. O2 transport via diffusion (periplasm)
   O2 [periplasm] <=> O2 [cytosol]
   Genes: none (spontaneous)

27. Phosphate reversible transport via symport (periplasm)
   H+ [periplasm] + Phosphate [periplasm] => H+ [cytosol] + Phosphate [cytosol]
   Genes: k141_4_35

28. Phosphate export via facillated diffusion (periplasm)
   Phosphate [cytosol] => Phosphate [periplasm]
   Genes: k141_33_43

29. Phosphate transport via ABC system (uptake, periplasm), EC 3.6.3.27
   ATP [cytosol] + H2O [cytosol] + Phosphate [periplasm] => ADP [cytosol] + H+ [cytosol] + 2 Phosphate [cytosol]
   Genes: k141_94_47 and k141_94_48 and k141_94_49

30. Salmochelin S4 Fe III transport via ABC system periplasm
   ATP [cytosol] + H2O [cytosol] + Salmochelin-S4-Fe-III [periplasm] => ADP [cytosol] + H+ [cytosol] + Phosphate [cytosol] + Salmochelin-S4-Fe-III [cytosol]
   Genes: k141_100_108 and k141_155_48

31. Salmochelin S4 Fe III reduction Fe III unloading
   FADH2 + 2 Salmochelin-S4-Fe-III => FAD + 2 Fe2+ + 4 H+ + 2 Salmochelin-S4  (cytosol)

32. Salmochelin S4 transport secretion periplasm
   H+ [periplasm] + Salmochelin-S4 [periplasm] => H+ [cytosol] + Salmochelin-S4 [extracellular space]

33. Selenite transport via diffusion, cytosol
   Selenite [extracellular space] <=> Selenite [cytosol]

34. Selenatenate transport via ABC system (periplasm)
   ATP [cytosol] + H2O [cytosol] + Selenate [periplasm] => ADP [cytosol] + H+ [cytosol] + Phosphate [cytosol] + Selenate [cytosol]
   Genes: k141_100_157 or k141_100_66

35. SELt
   Selenate [extracellular space] <=> Selenate [cytosol]

36. Selenate transport via proton symport (periplasm)
   2 H+ [periplasm] + Selenate [periplasm] => 2 H+ [cytosol] + Selenate [cytosol]
   Genes: k141_100_66

37. Selenite ABC transporter (periplasm)
   ATP [cytosol] + H2O [cytosol] + Selenite [periplasm] => ADP [cytosol] + H+ [cytosol] + Phosphate [cytosol] + Selenite [cytosol]
   Genes: k141_100_66

38. Selenite transport via proton symport (periplasm)
   H+ [periplasm] + Selenite [periplasm] => H+ [cytosol] + Selenite [cytosol]
   Genes: k141_100_66

39. Sulfate transport in via proton symport (periplasm to cytoplasm)
   H+ [periplasm] + Sulfate [periplasm] => H+ [cytosol] + Sulfate [cytosol]
   Genes: k141_88_12

40. Sulfate transport via ABC system (periplasm), EC 3.6.3.25
   ATP [cytosol] + H2O [cytosol] + Sulfate [periplasm] => ADP [cytosol] + H+ [cytosol] + Phosphate [cytosol] + Sulfate [cytosol]
   Genes: k141_100_157 or k141_100_66 or k141_152_43 or k141_25_27 or k141_94_48 or (k141_152_43 and k141_94_48)

41. Thiosulfate transport via ABC system (periplasm), EC 3.6.3.25
   ATP [cytosol] + H2O [cytosol] + Thiosulfate [periplasm] => ADP [cytosol] + H+ [cytosol] + Phosphate [cytosol] + Thiosulfate [cytosol]
   Genes: k141_100_157 or k141_100_66 or k141_25_27

42. Cadmium (Cd+2) ABC transporter (periplasm), EC 3.6.3.3, 3.6.3.46
   ATP [cytosol] + Cadmium [cytosol] + H2O [cytosol] => ADP [cytosol] + Cadmium [periplasm] + H+ [cytosol] + Phosphate [cytosol]
   Genes: k141_33_32

43. Cadmium (+2) transport in via permease (no H+)
   Cadmium [periplasm] => Cadmium [cytosol]
   Genes: k141_115_8

44. Chloride transport out via proton antiport (2:1) (periplasm)
   2 Chloride [cytosol] + H+ [periplasm] => 2 Chloride [periplasm] + H+ [cytosol]
   Genes: k141_131_42 or k141_4_48

45. Chloride ion transport in via diffusion (periplasm)
   Chloride [periplasm] => Chloride [cytosol]

46. Cobalt (Co+2) ABC transporter (periplasm)
   ATP [cytosol] + Co2+ [cytosol] + H2O [cytosol] => ADP [cytosol] + Co2+ [periplasm] + H+ [cytosol] + Phosphate [cytosol]
   Genes: k141_100_157 or k141_33_32

47. Cobalt transport in via permease (no H+)
   Co2+ [periplasm] => Co2+ [cytosol]
   Genes: k141_105_30 or k141_115_8

48. Cobalt II transport via ABC system periplasm I
   ATP [cytosol] + Co2+ [periplasm] + H2O [cytosol] => ADP [cytosol] + Co2+ [cytosol] + H+ [cytosol] + Phosphate [cytosol]
   Genes: k141_100_157 or k141_116_12

49. Copper (Cu+2) ABC transporter (periplasm), EC 3.6.3.4
   ATP [cytosol] + Copper [cytosol] + H2O [cytosol] => ADP [cytosol] + Copper [periplasm] + H+ [cytosol] + Phosphate [cytosol]
   Genes: k141_154_155 or k141_33_32

50. Copper transport in via permease (no H+)
   Copper [periplasm] => Copper [cytosol]
   Genes: k141_115_8

51. Potassium ABC transporter (periplasm), EC 3.6.3.10, 3.6.3.12
   ATP [cytosol] + H2O [cytosol] + Potassium [periplasm] => ADP [cytosol] + H+ [cytosol] + Potassium [cytosol] + Phosphate [cytosol]
   Genes: (k141_9_3 and k141_9_4) or (k141_9_3 and k141_9_4 and k141_9_5) or (k141_9_3 and k141_9_4 and k141_9_5 and k141_9_8)

52. Potassium transport out via proton antiport (periplasm)
   H+ [periplasm] + Potassium [cytosol] => H+ [cytosol] + Potassium [periplasm]
   Genes: k141_36_57 or k141_4_34 or k141_52_17 or k141_69_3 or k141_87_43

53. Potassium transport in via proton symport (periplasm)
   H+ [periplasm] + Potassium [periplasm] => H+ [cytosol] + Potassium [cytosol]
   Genes: k141_34_13 or k141_4_65 or k141_90_71 or k141_90_80

54. Nickle (Ni+2) ABC transporter (periplasm), EC 3.6.3.24
   ATP [cytosol] + H2O [cytosol] + Nickel [cytosol] => ADP [cytosol] + H+ [cytosol] + Nickel [periplasm] + Phosphate [cytosol]
   Genes: k141_33_32

55. Nickel (+2) transport in via permease (no H+)
   Nickel [periplasm] => Nickel [cytosol]
   Genes: k141_105_30

56. Nickel transport via ABC system (uptake, periplasm), EC 3.6.3.24
   ATP [cytosol] + H2O [cytosol] + Nickel [periplasm] => ADP [cytosol] + H+ [cytosol] + Nickel [cytosol] + Phosphate [cytosol]
   Genes: k141_100_157 or k141_126_28 or k141_127_10 or k141_154_281

57. Zinc (Zn+2) ABC transporter, efflux (periplasm), EC 3.6.3.5
   ATP [cytosol] + H2O [cytosol] + Zinc [cytosol] => ADP [cytosol] + H+ [cytosol] + Phosphate [cytosol] + Zinc [periplasm]
   Genes: k141_33_32

58. Zinc transport in via permease (no H+)
   Zinc [periplasm] => Zinc [cytosol]
   Genes: k141_115_8

59. Zinc (Zn+2) transport via ABC system (periplasm), EC 3.6.3.5
   ATP [cytosol] + H2O [cytosol] + Zinc [periplasm] => ADP [cytosol] + H+ [cytosol] + Phosphate [cytosol] + Zinc [cytosol]
   Genes: k141_118_25 or k141_39_3 or (k141_118_25 and k141_63_154)

Genes: k141_93_96, k141_33_32, k141_115_8, k141_131_42, k141_4_48, k141_100_157, k141_105_30, k141_154_155, k141_33_7, k141_116_12, k141_100_108, k141_155_48, k141_20_57, k141_100_226, k141_22_8, k141_63_154, k141_171_7, k141_100_107, k141_103_23, k141_50_7, k141_100_66, k141_9_3, k141_9_4, k141_9_5, k141_9_8, k141_34_13, k141_4_65, k141_90_71, k141_90_80, k141_36_57, k141_4_34, k141_52_17, k141_69_3, k141_87_43, k141_36_38, k141_154_281, k141_33_48, k141_90_69, k141_118_25, k141_39_3, k141_116_21, k141_124_25, k141_158_56, k141_48_61, k141_126_28, k141_127_10, k141_34_21, k141_4_35, k141_33_43, k141_94_47, k141_94_48, k141_94_49, k141_88_12, k141_152_43, k141_25_27